One subsystem of ecoli_k12-draft (kshitijtandon/fisabio-gapseq-workshop), a genome-scale metabolic model of an organism or community that the file does not name: 3 reactions and 1 gene.

- Maltose ⇌ TRHL in the cytosol. Maltose alpha-D-glucosylmutase (EC 5.4.99.16), encoded by NP_418660.1.
- alpha-Maltose ⇌ TRHL in the cytosol. Maltose alpha-D-glucosylmutase (EC 5.4.99.16), encoded by NP_418660.1.
- beta-Maltose ⇌ TRHL in the cytosol. Maltose alpha-D-glucosylmutase (EC 5.4.99.16), encoded by NP_418660.1.

Subsystem: trehalose biosynthesis IV